Pyruvate metabolism in Halobacteroides halobius DSM 5150
Subsystem of KBase model GCF_000328625.1, a genome-scale metabolic model of Halobacteroides halobius DSM 5150. It holds 8 reactions and 9 genes.
The model file names no subsystems; reactions are grouped by the subsystem or pathway that their identifiers have in BiGG, VMH, KEGG or MetaCyc, so a group may be only a fragment of its pathway.

1. (S)-Lactate:ferricytochrome-c 2-oxidoreductase (rxn00145_c0), EC 1.1.2.3
   2 Cytochrome c3+ + L-Lactate <=> Pyruvate + 2 H+ + 2 Cytochrome c2+  (cytosol)
   Genes: HALHA_RS01855 and HALHA_RS01515
   KEGG R00196

2. Acetyl-CoA:formate C-acetyltransferase (rxn00157_c0), EC 2.3.1.54
   Acetyl-CoA + Formate <=> CoA + Pyruvate  (cytosol)
   Genes: HALHA_RS12705 or HALHA_RS12700
   KEGG R00212

3. Acetyl phosphate phosphohydrolase (rxn00227_c0), EC 3.6.1.7
   H2O + Acetylphosphate => Phosphate + Acetate + H+  (cytosol)
   Genes: HALHA_RS05540 and HALHA_RS07420
   KEGG R00317

4. (S)-Malate:NADP+ oxidoreductase(oxaloacetate-decarboxylating) (rxn00161_c0), EC 1.1.1.40
   NADP + L-Malate => NADPH + CO2 + Pyruvate  (cytosol)
   Genes: HALHA_RS05900
   KEGG R00216

5. (R)-S-Lactoylglutathione hydrolase (rxn01274_c0), EC 3.1.2.6
   H2O + (R)-S-Lactoylglutathione => GSH + H+ + D-Lactate  (cytosol)
   Genes: HALHA_RS09050
   KEGG R01736

6. (R)-S-Lactoylglutathione methylglyoxal-lyase (isomerizing) (rxn01834_c0), EC 4.4.1.5
   (R)-S-Lactoylglutathione <=> GSH + 2-Oxopropanal  (cytosol)
   Genes: HALHA_RS06845
   KEGG R02530

7. phosphate:oxaloacetate carboxy-lyase (adding phosphate;phosphoenolpyruvate-forming) (rxn00251_c0), EC 4.1.1.31
   H2O + CO2 + Phosphoenolpyruvate => Phosphate + Oxaloacetate + H+  (cytosol)
   KEGG R00345

8. (S)-Malate:(acceptor) oxidoreductase (rxn00935_c0), EC 1.1.5.4
   FAD + H+ + L-Malate => Oxaloacetate + FADH2  (cytosol)
   KEGG R01257